Arginine and proline metabolism in Streptococcus agalactiae BSU167
Subsystem of AGORA2 Streptococcus agalactiae BSU167, a genome-scale metabolic model of Streptococcus agalactiae BSU167, version 2.01. It holds 19 reactions and 27 genes.

- 1-Pyrroline-4-hydroxy-2-carboxylate + H2O + H+ ⇌ 2,5-Dioxopentanoate + Ammonium in the cytosol. 1-Pyrroline-4-hydroxy-2-carboxylate aminohydrolase (decyclizing) (EC 3.5.4.22), encoded by SAG0110_RS119515.
- 5-Deoxyadenosine + H2O → 5-deoxyribose + Adenine in the cytosol. 5-deoxyadenosine nuclosidase, no gene assigned.
- S-Adenosyl-L-methionine + H+ → S-Adenosylmethioninamine + CO2 in the cytosol. Adenosylmethionine Decarboxylase (EC 4.1.1.50), no gene assigned.
- 4-Aminobutanoate + L-arginine ⇌ 4-Guanidinobutanoate + Ornithine in the cytosol. L-Arginine:glycine amidinotransferase, encoded by SAG0110_RS121140 or fsa [WP_000873297.1] or SAG0110_RS113300.
- 2-Oxoglutarate + Ornithine → L-Glutamate 5-semialdehyde + L-glutamate in the cytosol. ornithine transaminase (EC 2.6.1.13), no gene assigned.
- L-Glutamate 5-phosphate + H+ + NADPH ⇌ L-Glutamate 5-semialdehyde + NADP+ + phosphate in the cytosol. Glutamate-5-semialdehyde dehydrogenase, reversible (EC 1.2.1.41), encoded by SAG0110_RS113530.
- ATP + L-glutamate → ADP + L-Glutamate 5-phosphate in the cytosol. glutamate 5-kinase (EC 2.7.2.11), encoded by proB [WP_000820352.1] or SAG0110_RS113535.
- L-arginine + H2O → L-citrulline + Ammonium in the cytosol. Arginine deiminase (EC 3.5.3.6), encoded by (WP_000194841.1 or SAG0110_RS121360) or (SAG0110_RS121360 or WP_000194841.1).
- ATP + CO2 + Ammonium ⇌ ADP + Carbamoyl phosphate + 2 H+ in the cytosol. Carbamate kinase (EC 2.7.2.2), encoded by arcC [WP_001074357.1] or SAG0110_RS121345 or SAG0110_RS121545 or WP_000237848.1.
- N(2)-acetyl-L-ornithine + Carbamoyl phosphate → N-Acetyl-L-citrulline + phosphate in the cytosol. N-acetylornithine carbamoyltransferase (EC 2.1.3.9), encoded by QOR44_RS01285 [WP_000203489.1] or WP_001203816.1 or tkt [WP_000141866.1] or SAG0110_RS113560.
- creatinine + H2O + H+ ⇌ N-Methylhydantoin + Ammonium in the cytosol. Creatinine iminohydrolase, encoded by SAG0110_RS119505.
- 2-Oxoglutarate + erythro-4-hydroxy-L-glutamate(1-) → 4-hydroxy-2-oxoglutarate(2-) + L-glutamate in the cytosol. L-Erythro-4-Hydroxyglutamate:2-Oxoglutarate Aminotransferase (EC 2.6.1.1), encoded by SAG0110_RS121940 or QOR44_RS02875 [WP_000221826.1].
- 4-hydroxy-2-oxoglutarate(2-) ⇌ glyoxylate + Pyruvate in the cytosol. 2-dehydro-3-deoxy-phosphogluconate aldolase (EC 4.1.2.14), encoded by ((SAG0110_RS120915 or SAG0110_RS119740) and (SAG0110_RS119740 or SAG0110_RS120915)) or (SAG0110_RS120915 or SAG0110_RS119740).
- gamma-glutamyl-gamma-butyraldehyde + H2O + NADP+ ⇌ gamma-glutamyl-gamma aminobutyric acid + 2 H+ + NADPH in the cytosol. gamma-glutamyl-gamma aminobutyric acid dehydrogenase (EC 1.2.1.-), encoded by WP_000542446.1 or SAG0110_RS118180.
- gamma-glutamyl-gamma-butyraldehyde + H2O + NAD+ ⇌ gamma-glutamyl-gamma aminobutyric acid + 2 H+ + NADH in the cytosol. Gamma-glutamyl-gamma aminobutyric acid dehydrogenase, NAD (EC 1.2.1.-), encoded by SAG0110_RS118180 or WP_000542446.1.
- 5-Methylthioadenosine + H2O → 5-Methylthio-D-ribose + Adenine in the cytosol. methylthioadenosine nucleosidase (EC 3.2.2.16), encoded by SAG0110_RS122685 and SAG0110_RS122685.
- NADP+ + L-proline ⇌ 1-Pyrroline-5-carboxylate + 2 H+ + NADPH in the cytosol. L-ProlineNADP+ 5-oxidoreductase (EC 1.5.1.2), encoded by WP_001865901.1 or SAG0110_RS120430.
- NAD+ + L-proline → 1-Pyrroline-5-carboxylate + 2 H+ + NADH in the cytosol. L-ProlineNAD+ 5-Oxidoreductase (EC 1.5.1.2, 1.5.99.8), encoded by WP_001865901.1 or SAG0110_RS120430.
- 2 H2O + 2 H+ + N2-Succinyl-L-arginine → CO2 + 2 Ammonium + N2-Succinyl-L-ornithine in the cytosol. Succinylarginine dihydrolase (EC 2.6.1.69), encoded by SAG0110_RS121360 or WP_000194841.1.